# Cardiolipin Biosynthesis CL(i-13:0/a-15:0/a-21:0/a-21:0)[rac] (SMP0417504)

Organism: Mus musculus
Category: Metabolite Pathway / Metabolic

## Reactions among these elements
1. Dihydroxyacetone phosphate + NADH => Glycerol 3-phosphate + NAD; enzyme: Glycerol-3-phosphate dehydrogenase [NAD(+)], cytoplasmic (Gpd1)
2. Isotridecanoyl-CoA + Glycerol 3-phosphate => Coenzyme A + LysoPA(i-13:0/0:0); enzyme: Glycerol-3-phosphate acyltransferase
3. LysoPA(i-13:0/0:0) + Anteisopentadecanoyl-CoA => PA(i-13:0/a-15:0) + Coenzyme A; enzyme: 1-Acyl-sn-glycerol-3-phosphate acyltransferase epsilon
4. Cytidine triphosphate + PA(i-13:0/a-15:0) => Pyrophosphate + CDP-DG(i-13:0/a-15:0); enzyme: Phosphatidate cytidylyltransferase 2
5. CDP-DG(i-13:0/a-15:0) + Glycerol 3-phosphate => PGP(i-13:0/a-15:0) + Cytidine monophosphate; enzyme: CDP-diacylglycerol--glycerol-3-phosphate 3-phosphatidyltransferase, mitochondrial

## Proteins
Glycerol-3-phosphate dehydrogenase [NAD(+)], cytoplasmic (Gpd1, P13707); Glycerol-3-phosphate dehydrogenase [NAD(+)], cytoplasmic (Gpd1, Q5DTS5); 1-Acyl-sn-glycerol-3-phosphate acyltransferase epsilon (Agpat5, Q9D1E8); 1-acyl-sn-glycerol-3-phosphate acyltransferase epsilon (Agpat5, Q8CGN6); Phosphatidate cytidylyltransferase 2 (Cds2, Q99L43); Phosphatidate cytidylyltransferase 2 (Cds2, Q6NSU1); CDP-diacylglycerol--glycerol-3-phosphate 3-phosphatidyltransferase, mitochondrial (Pgs1, Q8BHF7); CDP-diacylglycerol--glycerol-3-phosphate 3-phosphatidyltransferase, mitochondrial (Pgs1, Q8R4R7); Phosphatidylglycerophosphatase and protein-tyrosine phosphatase 1 (Ptpmt1, Q66GT5); Phosphatidylglycerophosphatase and protein-tyrosine phosphatase 1 (Ptpmt1, Q9D622); Glycerol-3-phosphate acyltransferase; Cardiolipin synthase

## Genes in the diagram
Gpam, Crls1

## Metabolites
Anteisopentadecanoyl-CoA; CDP-DG(a-21:0/a-21:0); CDP-DG(i-13:0/a-15:0); Coenzyme A; Cytidine monophosphate; Cytidine triphosphate; Dihydroxyacetone phosphate; Glycerol 3-phosphate; Hydrogen Ion; Isotridecanoyl-CoA; LysoPA(i-13:0/0:0); NAD; NADH; PA(i-13:0/a-15:0); PG(16:0/16:0); PGP(i-13:0/a-15:0); Phosphate; Pyrophosphate; Water

## Description
Cardiolipin (CL) is an important component of the inner mitochondrial membrane where it constitutes about 20% of the total lipid composition. It is essential for the optimal function of numerous enzymes that are involved in mitochondrial energy metabolism (Wikipedia). Cardiolipin biosynthesis occurs mainly in the mitochondria, but there also exists an alternative synthesis route for CDP-diacylglycerol that takes place in the endoplasmic reticulum. This second route may supplement this pathway. All membrane-localized enzymes are coloured dark green in the image. First, dihydroxyacetone phosphate (or glycerone phosphate) from glycolysis is used by the cytosolic enzyme glycerol-3-phosphate dehydrogenase [NAD(+)] to synthesize sn-glycerol 3-phosphate. Second, the mitochondrial outer membrane enzyme glycerol-3-phosphate acyltransferase esterifies an acyl-group to the sn-1 position of sn-glycerol 3-phosphate to form 1-acyl-sn-glycerol 3-phosphate (lysophosphatidic acid or LPA). Third, the enzyme 1-acyl-sn-glycerol-3-phosphate acyltransferase converts LPA into phosphatidic acid (PA or 1,2-diacyl-sn-glycerol 3-phosphate) by esterifying an acyl-group to the sn-2 position of the glycerol backbone. PA is then transferred to the inner mitochondrial membrane to continue cardiolipin synthesis. Fourth, magnesium-dependent phosphatidate cytidylyltransferase catalyzes the conversion of PA into CDP-diacylglycerol. Fifth, CDP-diacylglycerol--glycerol-3-phosphate 3-phosphatidyltransferase synthesizes phosphatidylglycerophosphate (PGP). Sixth, phosphatidylglycerophosphatase and protein-tyrosine phosphatase dephosphorylates PGP to form phosphatidylglycerol (PG). Last, cardiolipin synthase catalyzes the synthesis of cardiolipin by transferring a phosphatidyl group from a second CDP-diacylglycerol to PG. It requires a divalent metal cation cofactor.

## References
PMID 3027100, PMID 3755721, PMID 3015943, PMID 1721057, PMID 16682971, PMID 16141072